KBase model GCF_000225465.1: Fatty acid biosynthesis
Organism: Buchnera aphidicola str. Ua (Uroleucon ambrosiae)
24 reactions and 3 genes.
The model file names no subsystems; reactions are grouped by the subsystem or pathway that their identifiers have in BiGG, VMH, KEGG or MetaCyc, so a group may be only a fragment of its pathway.

reaction | equation | compartment | EC | gene rule | PMID
Dodecanoyl-[acyl-carrier protein]:malonyl-CoA C-acyltransferase(decarboxylating, oxoacyl- and enoyl-reducing) | NADH + 2 H+ + (2E)-Dodecenoyl-[acp] → NAD + Dodecanoyl-ACP | cytosol | 1.3.1.9, 2.3.1.86 | BUAMB_RS01235 | -
dodecanoyl-[acyl-carrier-protein]:malonyl-[acyl-carrier-protein] C-acyltransferase (decarboxylating) | Dodecanoyl-ACP + Malonyl-acyl-carrierprotein- → CO2 + 3-oxotetradecanoyl-acp + ACP | cytosol | 2.3.1.179, 2.3.1.180, 2.3.1.41 | BUAMB_RS00440 | -
(3R)-3-Hydroxytetradecanoyl-[acyl-carrier-protein]:NADP+ oxidoreductase | NADP + HMA ⇌ NADPH + 3-oxotetradecanoyl-acp | cytosol | 1.1.1.100, 2.3.1.85, 2.3.1.86 | BUAMB_RS01655 | -
Acyl-[acyl-carrier-protein]:malonyl-[acyl-carrier-protein] C-acyltransferase (decarboxylating) | Malonyl-acyl-carrierprotein- + Acetyl-ACP ⇌ CO2 + Acetoacetyl-ACP + ACP | cytosol | 2.3.1.179, 2.3.1.180, 2.3.1.41 | BUAMB_RS00440 | -
(3R)-3-Hydroxybutanoyl-[acyl-carrier protein]:NADP+ oxidoreductase | NADP + (R)-3-Hydroxybutanoyl-[acyl-carrier protein] ⇌ NADPH + Acetoacetyl-ACP | cytosol | 1.1.1.100, 2.3.1.85, 2.3.1.86 | BUAMB_RS01655 | -
fatty-acyl-ACP synthase (n-C14:0ACP), mitochondrial | H2O + 2 NADP + CO2 + Myristoyl-ACP + ACP → 2 NADPH + 2 H+ + Dodecanoyl-ACP + Malonyl-acyl-carrierprotein- | cytosol | - | - | -
butyryl-[acyl-carrier protein]:malonyl-[acyl-carrier-protein] C-acyltransferase (decarboxylating) | Butyryl-ACP + Malonyl-acyl-carrierprotein- → CO2 + 3-Oxohexanoyl-[acp] + ACP | cytosol | 2.3.1.179, 2.3.1.180, 2.3.1.41 | BUAMB_RS00440 | -
(3R)-3-Hydroxyhexanoyl-[acyl-carrier-protein]:NADP+ oxidoreductase | NADP + D-3-Hydroxyhexanoyl-[acp] ⇌ NADPH + 3-Oxohexanoyl-[acp] | cytosol | 1.1.1.100, 2.3.1.85, 2.3.1.86 | BUAMB_RS01655 | -
hexanoyl-[acyl-carrier protein]:malonyl-[acyl-carrier-protein] C-acyltransferase (decarboxylating) | H+ + Hexanoyl-ACP + Malonyl-acyl-carrierprotein- → CO2 + 3-oxooctanoyl-acp + ACP | cytosol | 2.3.1.179, 2.3.1.180, 2.3.1.41 | BUAMB_RS00440 | -
(3R)-3-Hydroxyoctanoyl-[acyl-carrier-protein]:NADP+ oxidoreductase | NADP + (R)-3-Hydroxyoctanoyl-[acyl-carrier protein] ⇌ NADPH + H+ + 3-oxooctanoyl-acp | cytosol | 1.1.1.100, 2.3.1.85, 2.3.1.86 | BUAMB_RS01655 | -
Decanoyl-[acyl-carrier protein]:malonyl-[acyl-carrier-protein] C-acyltransferase (decarboxylating) | Decanoyl-ACP + Malonyl-acyl-carrierprotein- → CO2 + 3-oxododecanoyl-acp + ACP | cytosol | 2.3.1.179, 2.3.1.180, 2.3.1.41 | BUAMB_RS00440 | -
(3R)-3-Hydroxydodecanoyl-[acyl-carrier-protein]:NADP+ oxidoreductase | NADP + D-3-Hydroxydodecanoyl-[acp] ⇌ NADPH + 3-oxododecanoyl-acp | cytosol | 1.1.1.100, 2.3.1.85, 2.3.1.86 | BUAMB_RS01655 | -
Tetradecanoyl-[acyl-carrier protein]:malonyl-[acyl-carrier-protein] C-acyltransferase (decarboxylating) | Myristoyl-ACP + Malonyl-acyl-carrierprotein- → CO2 + 3-oxohexadecanoyl-acp + ACP | cytosol | 2.3.1.179, 2.3.1.180, 2.3.1.41 | BUAMB_RS00440 | -
(3R)-3-Hydroxypalmitoyl-[acyl-carrier-protein]:NADP+ oxidoreductase | NADP + R-3-hydroxypalmitoyl-acyl-carrierprotein- ⇌ NADPH + 3-oxohexadecanoyl-acp | cytosol | 1.1.1.100, 2.3.1.85, 2.3.1.86 | BUAMB_RS01655 | -
Octanoyl-[acyl-carrier protein]:malonyl-[acyl-carrier-protein] C-acyltransferase (decarboxylating) | Octanoyl-ACP + Malonyl-acyl-carrierprotein- → CO2 + 3-oxodecanoyl-acp + ACP | cytosol | 2.3.1.179, 2.3.1.180, 2.3.1.41 | BUAMB_RS00440 | -
(3R)-3-Hydroxydecanoyl-[acyl-carrier-protein]:NADP+ oxidoreductase | NADP + (R)-3-Hydroxydecanoyl-[acyl-carrier protein] ⇌ NADPH + H+ + 3-oxodecanoyl-acp | cytosol | 1.1.1.100, 2.3.1.85, 2.3.1.86 | BUAMB_RS01655 | -
Decanoyl-[acyl-carrier protein]:malonyl-CoA C-acyltransferase(decarboxylating, oxoacyl- and enoyl-reducing) | NADH + 2 H+ + (2E)-Decenoyl-[acp] → NAD + Decanoyl-ACP | cytosol | 1.3.1.9, 2.3.1.86 | BUAMB_RS01235 | -
Butyryl-[acyl-carrier protein]:malonyl-CoA C-acyltransferase(decarboxylating, oxoacyl- and enoyl-reducing) | NADH + 2 H+ + But-2-enoyl-[acyl-carrier protein] → NAD + Butyryl-ACP | cytosol | 1.3.1.9, 2.3.1.86 | BUAMB_RS01235 | -
rxn07579 | NADH + H+ + (2E)-Octadecenoyl-[acp] ⇌ NAD + Stearoyl-[acyl-carrier protein] | cytosol | 1.3.1.-, 1.3.1.9 | BUAMB_RS01235 | -
Octanoyl-[acyl-carrier protein]:malonyl-CoA C-acyltransferase(decarboxylating, oxoacyl- and enoyl-reducing) | NADH + H+ + (2E)-Octenoyl-[acp] → NAD + Octanoyl-ACP | cytosol | 1.3.1.9, 2.3.1.86 | BUAMB_RS01235 | -
Hexadecanoyl-[acyl-carrier protein]:malonyl-CoA C-acyltransferase(decarboxylating, oxoacyl- and enoyl-reducing) | NADH + H+ + (2E)-Hexadecenoyl-[acp] → NAD + hexadecanoyl-acp | cytosol | 1.3.1.9, 2.3.1.86 | BUAMB_RS01235 | -
Tetradecanoyl-[acyl-carrier protein]:malonyl-CoA C-acyltransferase(decarboxylating, oxoacyl- and enoyl-reducing) | NADH + 2 H+ + (2E)-Tetradecenoyl-[acp] → NAD + Myristoyl-ACP | cytosol | 1.3.1.9, 2.3.1.86 | BUAMB_RS01235 | -
Hexanoyl-[acyl-carrier protein]:malonyl-CoA C-acyltransferase(decarboxylating, oxoacyl- and enoyl-reducing) | NADH + H+ + (2E)-Hexenoyl-[acp] → NAD + Hexanoyl-ACP | cytosol | 1.3.1.9, 2.3.1.86 | BUAMB_RS01235 | -
Myristicoyl-CoA desaturase (n-C14:0CoA -> n-C14:1CoA) | 2 H2O + NADP + Tetradecenoyl-CoA → NADPH + O2 + 2 H+ + Myristoyl-CoA | cytosol | - | - | -

Genes: BUAMB_RS00440, BUAMB_RS01235, BUAMB_RS01655